Lactobacillus parabuchneri strain IPLA 11150 (Tjmoutinho/Lactobacillus): genome-scale metabolic model of Lentilactobacillus parabuchneri
File 152331.12.xml in the GitHub repository Tjmoutinho/Lactobacillus.

The model has 1121 reactions, 1200 metabolites and 612 genes. Metabolites by compartment: cytosol 1104, extracellular 96.
The model file names no subsystems; reactions are grouped by the subsystem or pathway that their identifiers have in BiGG, VMH, KEGG or MetaCyc, so a group may be only a fragment of its pathway.

Subsystems (reactions, genes):
- Reactions with no subsystem: 288, 218
- Transport: 101, 101
- Exchange and demand reactions: 97, 0
- Purine metabolism: 49, 41
- Pyrimidine metabolism: 38, 36
- Arginine and proline metabolism: 22, 16
- Glycolysis / Gluconeogenesis: 20, 29
- Porphyrin and chlorophyll metabolism: 19, 5
- Glycine, serine and threonine metabolism: 18, 28
- Fatty acid biosynthesis: 18, 4
- Galactose metabolism: 16, 14
- Pentose phosphate pathway: 16, 27
- Cysteine and methionine metabolism: 15, 13
- Pentose and glucuronate interconversions: 14, 22
- Fatty acid elongation: 13, 4
- Alanine, aspartate and glutamate metabolism: 13, 17
- Histidine metabolism: 13, 11
- Phenylalanine, tyrosine and tryptophan biosynthesis: 13, 13
- Amino sugar and nucleotide sugar metabolism: 13, 13
- Pyruvate metabolism: 12, 17
- Pantothenate and CoA biosynthesis: 11, 9
- One carbon pool by folate: 11, 7
- Nicotinate and nicotinamide metabolism: 11, 13
- Terpenoid backbone biosynthesis: 10, 9
- Folate biosynthesis: 9, 6
- Starch and sucrose metabolism: 9, 9
- Glycerophospholipid metabolism: 9, 10
- Ubiquinone and other terpenoid-quinone biosynthesis: 9, 9
- Primary bile acid biosynthesis: 8, 7
- Riboflavin metabolism: 8, 6
- Glyoxylate and dicarboxylate metabolism: 8, 8
- Peptidoglycan biosynthesis: 7, 5
- Propanoate metabolism: 7, 9
- Lysine biosynthesis: 7, 4
- Vitamin B6 metabolism: 7, 6
- Naphthalene degradation: 7, 6
- Thiamine metabolism: 6, 7
- Valine, leucine and isoleucine biosynthesis: 6, 4
- Anthocyanin biosynthesis: 6, 1
- Glutathione metabolism: 5, 6
- Fructose and mannose metabolism: 5, 8
- Valine, leucine and isoleucine degradation: 5, 6
- Ether lipid metabolism: 4, 2
- Phenylalanine metabolism: 4, 7
- Glycerolipid metabolism: 4, 9
- Streptomycin biosynthesis: 4, 5
- Atrazine degradation: 4, 2
- Geraniol degradation: 4, 4
- Retinol metabolism: 4, 6
- Sphingolipid metabolism: 3, 3
- Benzoate degradation: 3, 4
- alpha-Linolenic acid metabolism: 3, 3
- Fatty Acid Degradation: 3, 9
- Lysine degradation: 3, 2
- Butanoate metabolism: 3, 2
- superpathway of chorismate metabolism: 3, 1
- Drug metabolism - cytochrome P450: 3, 5
- Tryptophan metabolism: 3, 2
- D-Glutamine and D-glutamate metabolism: 3, 3
- Limonene and pinene degradation: 2, 1
- Methane metabolism: 2, 3
- beta-Alanine metabolism: 2, 2
- Phosphonate and phosphinate metabolism: 2, 2
- Ascorbate and aldarate metabolism: 2, 2
- Taurine and hypotaurine metabolism: 2, 3
- Inositol phosphate metabolism: 2, 1
- Steroid biosynthesis: 2, 1
- Arachidonic acid metabolism: 2, 1
- Polycyclic aromatic hydrocarbon degradation: 2, 1
- Chloroalkane and chloroalkene degradation: 2, 5
- Carbon fixation in photosynthetic organisms: 2, 4
- D-Alanine metabolism: 2, 2
- Citrate cycle (TCA cycle): 2, 2
- Carotenoid biosynthesis: 2, 2
- Glycosphingolipid biosynthesis - ganglio series: 2, 3
- Zeatin biosynthesis: 2, 1
- Drug metabolism - other enzymes: 2, 2
- C5-Branched dibasic acid metabolism: 2, 2
- Tyrosine metabolism: 2, 7
- glycine betaine biosynthesis IV (from glycine): 2, 0
- S-adenosyl-L-methionine cycle I: 1, 1
- homospermidine biosynthesis: 1, 1
- superpathway of (Kdo)2-lipid A biosynthesis: 1, 1
- (aminomethyl)phosphonate degradation: 1, 1
- Tropane, piperidine and pyridine alkaloid biosynthesis: 1, 1
- 2-deoxy-D-glucose 6-phosphate degradation: 1, 3
- pyruvate fermentation to opines: 1, 1
- L-proline biosynthesis II (from arginine): 1, 2
- poly(ribitol phosphate) wall teichoic acid biosynthesis I (B. subtilis): 1, 1
- fructan biosynthesis: 1, 2
- glycerol degradation I: 1, 1
- citrate lyase activation: 1, 1
- Clavulanic acid biosynthesis: 1, 2
- Aminobenzoate degradation: 1, 1
- acetyl-CoA fermentation to butanoate II: 1, 3
- Synthesis and degradation of ketone bodies: 1, 1
- 1,3-propanediol biosynthesis (engineered): 1, 1
- Lipoic acid metabolism: 1, 6
- Selenocompound metabolism: 1, 1
- Flavone and flavonol biosynthesis: 1, 1
- rubber biosynthesis: 1, 1
- Nitrogen metabolism: 1, 1
- sophoraflavanone G biosynthesis: 1, 1
- heterolactic fermentation: 1, 2
- ATP biosynthesis: 1, 4
- Lipopolysaccharide biosynthesis: 1, 1
- superpathway of methylglyoxal degradation: 1, 2
- dibenzothiophene desulfurization: 1, 1
- lactose degradation II: 1, 2
- Toluene degradation: 1, 3
- Cyanoamino acid metabolism: 1, 1
- Metabolism of xenobiotics by cytochrome P450: 1, 5
- L-methionine salvage from L-homocysteine: 1, 1
- L-lysine biosynthesis V: 1, 1
- Sesquiterpenoid and triterpenoid biosynthesis: 1, 1
- Styrene degradation: 1, 1
- sedoheptulose bisphosphate bypass: 1, 2
- pentose phosphate pathway (oxidative branch) I: 1, 1
- superpathway of pentose and pentitol degradation: 1, 2
- L-isoleucine degradation I: 1, 0
- enterobacterial common antigen biosynthesis: 1, 0
- L-leucine degradation I: 1, 0

Biomass reaction GramPositiveBiomass auto biomass: 41.2914 ATP + 0.00793966 NAD + 0.00793966 NADP + 0.00793966 CoA + 0.00793966 FAD + 0.00793966 Pyridoxal phosphate + 0.00793966 S-Adenosyl-L-methionine + 0.261005 L-Glutamate + 0.00793966 Heme + 0.00793966 Mn2+ + 0.409331 Glycine + 0.00793966 Zn2+ + 0.267561 L-Alanine + 0.0424026 GTP + 0.323695 L-Lysine + 0.148326 L-Aspartate + 0.00793966 GSH + 0.00793966 Sulfate + 0.193398 L-Arginine + 0.0261242 CTP + 0.261005 L-Glutamine + 0.216753 L-Serine + 0.00793966 TPP + 0.00793966 Cu2+ + 0.113498 L-Methionine + 0.0282247 UTP + 0.00793966 Ca2+ + 0.0544956 L-Tryptophan + 0.176189 L-Phenylalanine + 41.257 H+ + 0.11104 L-Tyrosine + 0.056954 L-Cysteine + 0.00793966 Tetrahydrofolate + 0.00793966 Cl- + 0.34746 L-Leucine + 0.0152275 dATP + 0.00793966 Putrescine + 0.0819482 L-Histidine + 0.161028 L-Proline + 0.148326 L-Asparagine + 0.00793966 Co2+ + 0.307716 L-Valine + 0.186842 L-Threonine + 0.00793966 Calomide + 0.00793966 10-Formyltetrahydrofolate + 0.00793966 K+ + 0.00793966 Riboflavin + 0.0116477 dGTP + 0.00793966 Mg + 0.00793966 Spermidine + 0.270429 L-Isoleucine + 0.00793966 5-Methyltetrahydrofolate + 0.0116477 dCTP + 0.0152275 TTP + 0.00793966 Siroheme + 0.00180606 Bactoprenyl diphosphate + 0.00793966 Fe2+ + 0.00793966 fe3 + 0.00180606 tcam + 0.00793966 ACP + 0.00793966 2-Demethylmenaquinone 8 + 0.00793966 Menaquinone 8 + 0.00858713 phosphatidylethanolamine dioctadecanoyl + 0.00858713 Phosphatidylglycerol dioctadecanoyl + 0.00793966 Ubiquinone-8 + 0.00180606 Peptidoglycan polymer (n subunits) + 0.00180606 glycerol teichoic acid (n=45), linked, unsubstituted + 0.00180606 glycerol teichoic acid (n=45), linked, D-ala substituted + 0.00180606 glycerol teichoic acid (n=45), linked, glucose substituted + 0.00858713 Diisoheptadecanoylphosphatidylethanolamine + 0.00858713 Dianteisoheptadecanoylphosphatidylethanolamine + 0.00858713 Diisoheptadecanoylphosphatidylglycerol + 0.00858713 Dianteisoheptadecanoylphosphatidylglycerol + 0.00180606 Stearoyllipoteichoic acid (n=24), linked, unsubstituted + 0.00180606 Isoheptadecanoyllipoteichoic acid (n=24), linked, unsubstituted + 0.00180606 Anteisoheptadecanoyllipoteichoic acid (n=24), linked, unsubstituted + 0.00180606 Stearoyllipoteichoic acid (n=24), linked, glucose substituted + 0.00180606 Isoheptadecanoyllipoteichoic acid (n=24), linked, glucose substituted + 0.00180606 Anteisoheptadecanoyllipoteichoic acid (n=24), linked, glucose substituted + 0.00180606 Stearoyllipoteichoic acid (n=24), linked, N-acetyl-D-glucosamine + 0.00180606 Isoheptadecanoyllipoteichoic acid (n=24), linked, N-acetyl-D-glucosamine + 0.00180606 Anteisoheptadecanoyllipoteichoic acid (n=24), linked, N-acetyl-D-glucosamine + 0.00180606 Stearoyllipoteichoic acid (n=24), linked, D-alanine substituted + 0.00180606 Isoheptadecanoyllipoteichoic acid (n=24), linked, D-alanine substituted + 0.00180606 Anteisoheptadecanoyllipoteichoic acid (n=24), linked, D-alanine substituted + 0.00858713 Stearoylcardiolipin (B. subtilis) + 0.00858713 Isoheptadecanoylcardiolipin (B. subtilis) + 0.00858713 Anteisoheptadecanoylcardiolipin (B. subtilis) + Protein biosynthesis + DNA replication + RNA transcription => 45.354 H2O + 41.257 ADP + 41.2491 Phosphate + 0.184897 PPi + 0.00793966 Dimethylbenzimidazole + 0.00793966 Cobinamide + Biomass + 0.00793966 apo-ACP + 0.00722423 Peptidoglycan polymer (n-1 subunits)